Nitrogen metabolism in Limosilactobacillus reuteri
Subsystem of Lreu_TMW1_656 (Lactobacillus_reuteri_MM41A_GEM), a genome-scale metabolic model of Limosilactobacillus reuteri. It holds 4 reactions and 7 genes.
The model file names no subsystems; reactions are grouped by the subsystem or pathway that their identifiers have in BiGG, VMH, KEGG or MetaCyc, so a group may be only a fragment of its pathway.

1. Allantoinase (ALLTN), EC 3.5.2.5
   Allantoin + H2O => Allantoate + H+  (cytosol)
   Genes: HQ33_RS08675

2. NADH:flavorubredoxin oxidoreductase (NHFRBO), EC 1.7.1.14
   H+ + NADH + 2 Nitric oxide => H2O + Nitrous oxide + NAD+  (cytosol)
   Genes: HQ33_RS08430 and b2710_missing

3. nitrate reductase NADH (NTRARx)
   H+ [cytosol] + NADH [cytosol] + Nitrate [default] => H2O [cytosol] + NAD+ [cytosol] + Nitrite [default]
   Genes: lp_1497_missing and lp_1498_missing and lp_1499_missing and HQ33_RS02070

4. nitrate reductase NADPH (NTRARy)
   H+ [cytosol] + NADPH [cytosol] + Nitrate [default] => H2O [cytosol] + NADP+ [cytosol] + Nitrite [default]
   Genes: lp_1497_missing and lp_1498_missing and lp_1499_missing and HQ33_RS02070

Genes: HQ33_RS08675, HQ33_RS08430, b2710_missing, lp_1497_missing, lp_1498_missing, lp_1499_missing, HQ33_RS02070